KBase model GCF_000510265.1: Glycerophospholipid metabolism
Organism: Candidatus Endolissoclinum faulkneri L5
51 reactions and 10 genes.
The model file names no subsystems; reactions are grouped by the subsystem or pathway that their identifiers have in BiGG, VMH, KEGG or MetaCyc, so a group may be only a fragment of its pathway.

- NADP + Glycerol-3-phosphate <=> NADPH + H+ + Glycerone-phosphate in the cytosol. sn-Glycerol-3-phosphate:NADP+ 2-oxidoreductase (EC 1.1.1.94), encoded by P856_RS01460.
- NAD + Glycerol-3-phosphate <=> NADH + H+ + Glycerone-phosphate in the cytosol. sn-Glycerol-3-phosphate:NAD+ 2-oxidoreductase (EC 1.1.1.8, 1.1.1.94), encoded by P856_RS01460.
- H+ + Glycerol-3-phosphate + Octadecanoyl-ACP => ACP + 1-octadecanoyl-sn-glycerol 3-phosphate in the cytosol. glycerol-3-phosphate acyltransferase (C18:0) (EC 2.3.1.15), encoded by P856_RS02425 and P856_RS03850.
- 2 H+ + Octadecanoyl-ACP + 1-octadecanoyl-sn-glycerol 3-phosphate => ACP + 1,2-dioctadecanoyl-sn-glycerol 3-phosphate in the cytosol. 1-octadecanoyl-sn-glycerol 3-phosphate O-acyltransferase (n-C18:0) (EC 2.3.1.51), encoded by P856_RS02220 and P856_RS00825.
- CTP + 1,2-dioctadecanoyl-sn-glycerol 3-phosphate <=> PPi + H+ + CDP-1,2-dioctadecanoylglycerol in the cytosol. CDP-diacylglycerol synthetase (n-C18:0) (EC 2.7.7.41), encoded by P856_RS02300.
- L-Serine + CDP-1,2-dioctadecanoylglycerol => CMP + 2 H+ + phosphatidylserine dioctadecanoyl in the cytosol. Phosphatidylserine syntase (n-C18:0) (EC 2.7.8.8), encoded by P856_RS02505.
- 2 H+ + phosphatidylserine dioctadecanoyl <=> CO2 + phosphatidylethanolamine dioctadecanoyl in the cytosol. Phosphatidylserine decarboxylase (n-C18:0) (EC 4.1.1.65), encoded by P856_RS02500.
- Glycerol-3-phosphate + CDP-1,2-dioctadecanoylglycerol <=> CMP + Phosphatidylglycerophosphate dioctadecanoyl in the cytosol. Phosphatidylglycerol synthase (n-C18:0) (EC 2.7.8.5), encoded by P856_RS02685.
- H2O + Phosphatidylglycerophosphate dioctadecanoyl => Phosphate + H+ + Phosphatidylglycerol dioctadecanoyl in the cytosol. phosphatidylglycerol phosphate phosphatase (n-C18:0) (EC 3.1.3.27), encoded by P856_RS03720.
- Glycerol-3-phosphate + Dodecanoyl-ACP => ACP + 1-dodecanoyl-sn-glycerol 3-phosphate in the cytosol. glycerol-3-phosphate acyltransferase (C12:0) (EC 2.3.1.15), encoded by P856_RS02425 and P856_RS03850.
- H+ + Dodecanoyl-ACP + 1-dodecanoyl-sn-glycerol 3-phosphate => ACP + 1,2-didodecanoyl-sn-glycerol 3-phosphate in the cytosol. 1-tetradecanoyl-sn-glycerol 3-phosphate O-acyltransferase (n-C12:0) (EC 2.3.1.51), encoded by P856_RS02220 and P856_RS00825.
- CTP + 1,2-didodecanoyl-sn-glycerol 3-phosphate <=> PPi + H+ + CDP-1,2-didodecanoylglycerol in the cytosol. CDP-diacylglycerol synthetase (n-C12:0) (EC 2.7.7.41), encoded by P856_RS02300.
- L-Serine + CDP-1,2-didodecanoylglycerol => CMP + 2 H+ + phosphatidylserine didodecanoyl in the cytosol. Phosphatidylserine syntase (n-C12:0) (EC 2.7.8.8), encoded by P856_RS02505.
- 2 H+ + phosphatidylserine didodecanoyl <=> CO2 + phosphatidylethanolamine didodecanoyl in the cytosol. Phosphatidylserine decarboxylase (n-C12:0) (EC 4.1.1.65), encoded by P856_RS02500.
- Glycerol-3-phosphate + CDP-1,2-didodecanoylglycerol <=> CMP + Phosphatidylglycerophosphate didodecanoyl in the cytosol. Phosphatidylglycerol synthase (n-C12:0) (EC 2.7.8.5), encoded by P856_RS02685.
- H2O + Phosphatidylglycerophosphate didodecanoyl => Phosphate + H+ + Phosphatidylglycerol didodecanoyl in the cytosol. phosphatidylglycerol phosphate phosphatase (n-C14:0) (EC 3.1.3.27), encoded by P856_RS03720.
- Glycerol-3-phosphate + Myristoyl-ACP => ACP + 1-tetradecanoyl-sn-glycerol 3-phosphate in the cytosol. glycerol-3-phosphate acyltransferase (C14:0) (EC 2.3.1.15), encoded by P856_RS02425 and P856_RS03850.
- H+ + Myristoyl-ACP + 1-tetradecanoyl-sn-glycerol 3-phosphate => ACP + 1,2-ditetradecanoyl-sn-glycerol 3-phosphate in the cytosol. 1-tetradecanoyl-sn-glycerol 3-phosphate O-acyltransferase (n-C14:0) (EC 2.3.1.51), encoded by P856_RS02220 and P856_RS00825.
- CTP + 1,2-ditetradecanoyl-sn-glycerol 3-phosphate <=> PPi + H+ + CDP-1,2-ditetradecanoylglycerol in the cytosol. CDP-diacylglycerol synthetase (n-C14:0) (EC 2.7.7.41), encoded by P856_RS02300.
- L-Serine + CDP-1,2-ditetradecanoylglycerol => CMP + 2 H+ + phosphatidylserine ditetradecanoyl in the cytosol. Phosphatidylserine syntase (n-C14:0) (EC 2.7.8.8), encoded by P856_RS02505.
- 2 H+ + phosphatidylserine ditetradecanoyl <=> CO2 + phosphatidylethanolamine ditetradecanoyl in the cytosol. Phosphatidylserine decarboxylase (n-C14:0) (EC 4.1.1.65), encoded by P856_RS02500.
- Glycerol-3-phosphate + CDP-1,2-ditetradecanoylglycerol <=> CMP + Phosphatidylglycerophosphate ditetradecanoyl in the cytosol. Phosphatidylglycerol synthase (n-C14:0) (EC 2.7.8.5), encoded by P856_RS02685.
- H2O + Phosphatidylglycerophosphate ditetradecanoyl => Phosphate + H+ + Phosphatidylglycerol ditetradecanoyl in the cytosol. phosphatidylglycerol phosphate phosphatase (n-C14:0) (EC 3.1.3.27), encoded by P856_RS03720.
- 2 H+ + Glycerol-3-phosphate + Octadecenoyl-ACP => ACP + 1-octadec-11-enoyl-sn-glycerol 3-phosphate in the cytosol. glycerol-3-phosphate acyltransferase (C18:1) (EC 2.3.1.15), encoded by P856_RS02425 and P856_RS03850.
- H+ + Octadecenoyl-ACP + 1-octadec-11-enoyl-sn-glycerol 3-phosphate => ACP + 1,2-dioctadec-11-enoyl-sn-glycerol 3-phosphate in the cytosol. 1-octadec-7-enoyl-sn-glycerol 3-phosphate O-acyltransferase (n-C18:1) (EC 2.3.1.51), encoded by P856_RS02220 and P856_RS00825.
- CTP + 1,2-dioctadec-11-enoyl-sn-glycerol 3-phosphate <=> PPi + H+ + CDP-1,2-dioctadec-11-enoylglycerol in the cytosol. CDP-diacylglycerol synthetase (n-C18:1) (EC 2.7.7.41), encoded by P856_RS02300.
- Glycerol-3-phosphate + CDP-1,2-dioctadec-11-enoylglycerol <=> CMP + Phosphatidylglycerophosphate dioctadec-11-enoyl in the cytosol. Phosphatidylglycerol synthase (n-C18:1) (EC 2.7.8.5), encoded by P856_RS02685.
- H2O + Phosphatidylglycerophosphate dioctadec-11-enoyl => Phosphate + H+ + Phosphatidylglycerol dioctadec-11-enoyl in the cytosol. phosphatidylglycerol phosphate phosphatase (n-C18:1) (EC 3.1.3.27), encoded by P856_RS03720.
- L-Serine + CDP-1,2-dioctadec-11-enoylglycerol => CMP + 2 H+ + phosphatidylserine dioctadec-11-enoyl in the cytosol. Phosphatidylserine syntase (n-C18:1) (EC 2.7.8.8), encoded by P856_RS02505.
- 2 H+ + phosphatidylserine dioctadec-11-enoyl <=> CO2 + phosphatidylethanolamine dioctadec-11-enoyl in the cytosol. Phosphatidylserine decarboxylase (n-C18:1) (EC 4.1.1.65), encoded by P856_RS02500.
- 2 H+ + Glycerol-3-phosphate + Tetradecenoyl-ACP => ACP + 1-tetradec-7-enoyl-sn-glycerol 3-phosphate in the cytosol. glycerol-3-phosphate acyltransferase (C14:1) (EC 2.3.1.15), encoded by P856_RS02425 and P856_RS03850.
- H+ + Tetradecenoyl-ACP + 1-tetradec-7-enoyl-sn-glycerol 3-phosphate => ACP + 1,2-ditetradec-7-enoyl-sn-glycerol 3-phosphate in the cytosol. 1-tetradec-7-enoyl-sn-glycerol 3-phosphate O-acyltransferase (n-C14:1) (EC 2.3.1.51), encoded by P856_RS02220 and P856_RS00825.
- CTP + 1,2-ditetradec-7-enoyl-sn-glycerol 3-phosphate <=> PPi + H+ + CDP-1,2-ditetradec-7-enoylglycerol in the cytosol. CDP-diacylglycerol synthetase (n-C14:1) (EC 2.7.7.41), encoded by P856_RS02300.
- Glycerol-3-phosphate + CDP-1,2-ditetradec-7-enoylglycerol <=> CMP + Phosphatidylglycerophosphate ditetradec-7-enoyl in the cytosol. Phosphatidylglycerol synthase (n-C14:1) (EC 2.7.8.5), encoded by P856_RS02685.
- H2O + Phosphatidylglycerophosphate ditetradec-7-enoyl => Phosphate + H+ + Phosphatidylglycerol ditetradec-7-enoyl in the cytosol. phosphatidylglycerol phosphate phosphatase (n-C14:1) (EC 3.1.3.27), encoded by P856_RS03720.
- L-Serine + CDP-1,2-ditetradec-7-enoylglycerol => CMP + 2 H+ + phosphatidylserine ditetradec-7-enoyl in the cytosol. Phosphatidylserine syntase (n-C14:1) (EC 2.7.8.8), encoded by P856_RS02505.
- 2 H+ + phosphatidylserine ditetradec-7-enoyl <=> CO2 + phosphatidylethanolamine ditetradec-7-enoyl in the cytosol. Phosphatidylserine decarboxylase (n-C14:1) (EC 4.1.1.65), encoded by P856_RS02500.
- 2 H+ + Glycerol-3-phosphate + Hexadecenoyl-ACP => ACP + 1-hexadec-9-enoyl-sn-glycerol 3-phosphate in the cytosol. glycerol-3-phosphate acyltransferase (C16:1) (EC 2.3.1.15), encoded by P856_RS02425 and P856_RS03850.
- H+ + Hexadecenoyl-ACP + 1-hexadec-9-enoyl-sn-glycerol 3-phosphate => ACP + 1,2-dihexadec-9-enoyl-sn-glycerol 3-phosphate in the cytosol. 1-hexadec-7-enoyl-sn-glycerol 3-phosphate O-acyltransferase (n-C16:1) (EC 2.3.1.51), encoded by P856_RS02220 and P856_RS00825.
- CTP + 1,2-dihexadec-9-enoyl-sn-glycerol 3-phosphate <=> PPi + H+ + CDP-1,2-dihexadec-9-enoylglycerol in the cytosol. CDP-diacylglycerol synthetase (n-C16:1) (EC 2.7.7.41), encoded by P856_RS02300.
- L-Serine + CDP-1,2-dihexadec-9-enoylglycerol => CMP + 2 H+ + phosphatidylserine dihexadec-9-enoyl in the cytosol. Phosphatidylserine syntase (n-C16:1) (EC 2.7.8.8), encoded by P856_RS02505.
- 2 H+ + phosphatidylserine dihexadec-9-enoyl <=> CO2 + phosphatidylethanolamine dihexadec-9enoyl in the cytosol. Phosphatidylserine decarboxylase (n-C16:1) (EC 4.1.1.65), encoded by P856_RS02500.
- Glycerol-3-phosphate + CDP-1,2-dihexadec-9-enoylglycerol <=> CMP + Phosphatidylglycerophosphate dihexadec-9-enoyl in the cytosol. Phosphatidylglycerol synthase (n-C16:1) (EC 2.7.8.5), encoded by P856_RS02685.
- H2O + Phosphatidylglycerophosphate dihexadec-9-enoyl => Phosphate + H+ + Phosphatidylglycerol dihexadec-9-enoyl in the cytosol. phosphatidylglycerol phosphate phosphatase (n-C16:1) (EC 3.1.3.27), encoded by P856_RS03720.
- 2 H+ + Glycerol-3-phosphate + Palmitoyl-ACP => ACP + 1-hexadecanoyl-sn-glycerol 3-phosphate in the cytosol. glycerol-3-phosphate acyltransferase (C16:0) (EC 2.3.1.15), encoded by P856_RS02425 and P856_RS03850.
- H+ + Palmitoyl-ACP + 1-hexadecanoyl-sn-glycerol 3-phosphate => ACP + 1,2-dihexadecanoyl-sn-glycerol 3-phosphate in the cytosol. 1-hexadecanoyl-sn-glycerol 3-phosphate O-acyltransferase (n-C16:0) (EC 2.3.1.51), encoded by P856_RS02220 and P856_RS00825.
- CTP + 1,2-dihexadecanoyl-sn-glycerol 3-phosphate <=> PPi + H+ + CDP-1,2-dihexadecanoylglycerol in the cytosol. CDP-diacylglycerol synthetase (n-C16:0) (EC 2.7.7.41), encoded by P856_RS02300.
- Glycerol-3-phosphate + CDP-1,2-dihexadecanoylglycerol <=> CMP + Phosphatidylglycerophosphate dihexadecanoyl in the cytosol. Phosphatidylglycerol synthase (n-C16:0) (EC 2.7.8.5), encoded by P856_RS02685.
- H2O + Phosphatidylglycerophosphate dihexadecanoyl => Phosphate + H+ + Phosphatidylglycerol dihexadecanoyl in the cytosol. phosphatidylglycerol phosphate phosphatase (n-C16:0) (EC 3.1.3.27), encoded by P856_RS03720.
- L-Serine + CDP-1,2-dihexadecanoylglycerol => CMP + 2 H+ + phosphatidylserine dihexadecanoyl in the cytosol. Phosphatidylserine syntase (n-C16:0) (EC 2.7.8.8), encoded by P856_RS02505.
- 2 H+ + phosphatidylserine dihexadecanoyl <=> CO2 + phosphatidylethanolamine dihexadecanoyl in the cytosol. Phosphatidylserine decarboxylase (n-C16:0) (EC 4.1.1.65), encoded by P856_RS02500.

Genes: P856_RS02220, P856_RS00825, P856_RS02300, P856_RS02505, P856_RS02500, P856_RS03720, P856_RS01460, P856_RS02425, P856_RS03850, P856_RS02685